Cardiolipin Biosynthesis CL(16:0/17:0/18:2(9Z,11Z)/i-21:0) (SMP0664340)

Organism: Rattus norvegicus
Category: Metabolite Pathway / Metabolic
Propagated by homology from SMP0223830

Summary:
Cardiolipin (CL) is an important component of the inner mitochondrial membrane where it constitutes about 20% of the total lipid composition. It is essential for the optimal function of numerous enzymes that are involved in mitochondrial energy metabolism (Wikipedia). Cardiolipin biosynthesis occurs mainly in the mitochondria, but there also exists an alternative synthesis route for CDP-diacylglycerol that takes place in the endoplasmic reticulum. This second route may supplement this pathway. All membrane-localized enzymes are coloured dark green in the image. First, dihydroxyacetone phosphate (or glycerone phosphate) from glycolysis is used by the cytosolic enzyme glycerol-3-phosphate dehydrogenase [NAD(+)] to synthesize sn-glycerol 3-phosphate. Second, the mitochondrial outer membrane enzyme glycerol-3-phosphate acyltransferase esterifies an acyl-group to the sn-1 position of sn-glycerol 3-phosphate to form 1-acyl-sn-glycerol 3-phosphate (lysophosphatidic acid or LPA). Third, the enzyme 1-acyl-sn-glycerol-3-phosphate acyltransferase converts LPA into phosphatidic acid (PA or 1,2-diacyl-sn-glycerol 3-phosphate) by esterifying an acyl-group to the sn-2 position of the glycerol backbone. PA is then transferred to the inner mitochondrial membrane to continue cardiolipin synthesis. Fourth, magnesium-dependent phosphatidate cytidylyltransferase catalyzes the conversion of PA into CDP-diacylglycerol. Fifth, CDP-diacylglycerol--glycerol-3-phosphate 3-phosphatidyltransferase synthesizes phosphatidylglycerophosphate (PGP). Sixth, phosphatidylglycerophosphatase and protein-tyrosine phosphatase dephosphorylates PGP to form phosphatidylglycerol (PG). Last, cardiolipin synthase catalyzes the synthesis of cardiolipin by transferring a phosphatidyl group from a second CDP-diacylglycerol to PG. It requires a divalent metal cation cofactor.

References:
PMID 15057822, PMID 22673903, PMID 15489334, PMID 15632090